One subsystem of Helicobacter typhlonius ATCC BAA 367 (ModelSEED/AGORA2_models), a genome-scale metabolic model of Helicobacter typhlonius: 11 reactions and 11 genes.
The model file names no subsystems; reactions are grouped by the subsystem or pathway that their identifiers have in BiGG, VMH, KEGG or MetaCyc, so a group may be only a fragment of its pathway.

1. Enolase, EC 4.2.1.11
   D-Glycerate 2-phosphate <=> H2O + Phosphoenolpyruvate  (cytoplasm)
   Genes: eno
   Rhea 10167; KEGG R00658; MetaNetX MNXR97932

2. Fructose-Bisphosphate Aldolase, EC 4.1.2.13
   D-Fructose 1,6-bisphosphate <=> Dihydroxyacetone phosphate + Glyceraldehyde 3-phosphate  (cytoplasm)
   Genes: BN2458_RS05305
   Rhea 14732; KEGG R01068; MetaNetX MNXR99459

3. Triose-Phosphate Isomerase, EC 5.3.1.1
   Dihydroxyacetone phosphate <=> Glyceraldehyde 3-phosphate  (cytoplasm)
   Genes: BN2458_RS09045
   KEGG R01015; MetaNetX MNXR104918

4. Glyceraldehyde-3-Phosphate Dehydrogenase, EC 1.2.1.12, 1.2.1.59
   Glyceraldehyde 3-phosphate + NAD+ + phosphate <=> 3-Phospho-D-glyceroyl phosphate + H+ + NADH  (cytoplasm)
   Genes: BN2458_RS09465 or gap
   Rhea 10303; KEGG R01061; MetaNetX MNXR100040

5. Acylphosphatase, EC 3.6.1.7
   3-Phospho-D-glyceroyl phosphate + H2O => 3-Phospho-D-glycerate + H+ + phosphate  (cytoplasm)
   Genes: BN2458_RS05420
   KEGG R01515; MetaNetX MNXR95410

6. Phosphoglycerate Kinase, EC 2.7.2.3
   3-Phospho-D-glycerate + ATP <=> 3-Phospho-D-glyceroyl phosphate + ADP  (cytoplasm)
   Genes: BN2458_RS03040
   Rhea 14804; KEGG R01512; MetaNetX MNXR102538

7. Phosphoglycerate Mutase, EC 5.4.2.1, 5.4.2.11, 5.4.2.12
   D-Glycerate 2-phosphate <=> 3-Phospho-D-glycerate  (cytoplasm)
   Genes: gpmI
   Rhea 15904; KEGG R01518; MetaNetX MNXR102547

8. Fructose-Bisphosphatase, EC 3.1.3.11
   D-Fructose 1,6-bisphosphate + H2O => D-Fructose 6-phosphate + phosphate  (cytoplasm)
   Genes: BN2458_RS07145
   MetaNetX MNXR99465

9. beta-D-Glucose 6-phosphate ketol-isomerase, EC 5.3.1.9
   beta-D-glucose 6-phosphate <=> D-Fructose 6-phosphate  (cytoplasm)
   Genes: BN2458_RS06930
   MetaNetX MNXR82946

10. Glucose-6-Phosphate Isomerase, EC 5.3.1.9
   D-Glucose 6-phosphate <=> D-Fructose 6-phosphate  (cytoplasm)
   Genes: BN2458_RS06930
   MetaNetX MNXR102535

11. phosphoenolpyruvate synthase, EC 2.7.9.2
   ATP + H2O + Pyruvate => AMP + 2 H+ + Phosphoenolpyruvate + phosphate  (cytoplasm)
   Genes: ppsA
   MetaNetX MNXR4414

Subsystem: Glycolysis / Gluconeogenesis